One subsystem of IAI1 (AuReMe/MeneVal), a genome-scale metabolic model of an organism or community that the file does not name: 3 reactions and 3 genes.

1. quinolinate phosphoribosyltransferase
   5-phospho-α-D-ribose 1-diphosphate + quinolinate + 2 H+ -> CO2 + β-nicotinate D-ribonucleotide + diphosphate  (cytosol)
   Genes: ECIAI1_0106

2. nicotinic acid mononucleotide adenylyltransferase, NAD(P)-dependent
   β-nicotinate D-ribonucleotide + ATP + H+ -> diphosphate + nicotinate adenine dinucleotide  (cytosol)
   Genes: ECIAI1_0623

3. NAD synthetase, NH3/glutamine-dependent
   ATP + L-glutamine + nicotinate adenine dinucleotide + H2O -> H+ + L-glutamate + AMP + diphosphate + NAD+  (cytosol)
   Genes: ECIAI1_1801

Subsystem: NAD biosynthesis from 2-amino-3-carboxymuconate semialdehyde